Murein Recycling in an organism or community that the file does not name
Subsystem of E_lenta (behzadk/ParaGEM), a genome-scale metabolic model of an organism or community that the file does not name. It holds 9 reactions and 2 genes.
The model file names no subsystems; reactions are grouped by the subsystem or pathway that their identifiers have in BiGG, VMH, KEGG or MetaCyc, so a group may be only a fragment of its pathway.

1. Murein L,D-endopeptidase (murein3px3p) (periplasm)
   H2O + Two disacharide linked murein units, tripeptide crosslinked tripeptide (A2pm->A2pm) (middle of chain) => Two linked disacharide tripeptide murein units (uncrosslinked, middle of chain)  (periplasm)
   Genes: ACV55060_1

2. Murein lytic transglycosylase (murein3p3p) (periplasm)
   Two linked disacharide tripeptide murein units (uncrosslinked, middle of chain) => 2 N-Acetyl-D-glucosamine(anhydrous)N-Acetylmuramyl-tripeptide  (periplasm)

3. N-Acetyl-D-glucosamine(anhydrous)N-Acetylmuramyl-tripeptide amidase (periplasm)
   N-Acetyl-D-glucosamine(anhydrous)N-Acetylmuramyl-tripeptide + H2O => L-alanine-D-glutamate-meso-2,6-diaminoheptanedioate + N-Acetyl-D-glucosamine(anhydrous)N-Acetylmuramic acid  (periplasm)
   Genes: ACV54566_1

4. GlcNAc-anhMurNAc tripeptide transport in via proton symport (periplasm)
   N-Acetyl-D-glucosamine(anhydrous)N-Acetylmuramyl-tripeptide [periplasm] + H+ [periplasm] => N-Acetyl-D-glucosamine(anhydrous)N-Acetylmuramyl-tripeptide [cytosol] + H+ [cytosol]

5. N-Acetyl-D-glucosamine(anhydrous)N-Acetylmuramyl-tripeptide amidase
   N-Acetyl-D-glucosamine(anhydrous)N-Acetylmuramyl-tripeptide + H2O => L-alanine-D-glutamate-meso-2,6-diaminoheptanedioate + N-Acetyl-D-glucosamine(anhydrous)N-Acetylmuramic acid  (cytosol)
   Genes: ACV54566_1

6. UDP-N-acetylmuramate:L-alanyl-gamma-D-glutamyl-meso-diaminopimelate ligase
   L-alanine-D-glutamate-meso-2,6-diaminoheptanedioate + ATP + UDP-N-acetylmuramate => ADP + H+ + Phosphate + UDP-N-acetylmuramoyl-L-alanyl-D-gamma-glutamyl-meso-2,6-diaminopimelate  (cytosol)

7. N-Acetyl-D-glucosamine(anhydrous)N-Acetylmuramyl beta -1,4-N-acetylglucosaminidase
   N-Acetyl-D-glucosamine(anhydrous)N-Acetylmuramic acid + H2O => N-Acetyl-D-glucosamine + 1,6-anhydrous-N-Acetylmuramate  (cytosol)

8. N-acetylglucosamine kinase, EC 2.7.1.59
   N-Acetyl-D-glucosamine + ATP => N-Acetyl-D-glucosamine 6-phosphate + ADP + H+  (cytosol)

9. 1,6-anhydrous-N-Acetylmuramate kinase
   1,6-anhydrous-N-Acetylmuramate + ATP + H2O => N-acetylmuramate 6-phosphate + ADP + H+  (cytosol)

Genes: ACV54566_1, ACV55060_1